Phenylobacterium-zucineum (paromita98/RECONSTRUCTION-OF-GENOME-SCALE-METABOLIC-MODEL): sucrose degradation VII (sucrose 3-dehydrogenase)
Organism: Phenylobacterium zucineum
3 reactions and 1 gene.

1. ATP:D-fructose 6-phosphotransferase (rxn00547_c0), EC 2.7.1.4
   ATP + D-Fructose → H+ + ADP + D-fructose-6-phosphate  (cytosol)
   Genes: NC_011144_1_1485129_1484275

2. ATP:D-fructose 6-phosphotransferase (rxn15081_c0), EC 2.7.1.4
   ATP + D-Fructose → H+ + ADP + 6-O-phosphonato-beta-D-fructofuranose  (cytosol)
   Genes: NC_011144_1_1485129_1484275

3. ATP:D-fructose 6-phosphotransferase (rxn15435_c0), EC 2.7.1.4
   ATP + FRUCTOSE → H+ + ADP + 6-O-phosphonato-beta-D-fructofuranose  (cytosol)
   Genes: NC_011144_1_1485129_1484275